Propanoate metabolism in Escherichia coli EC302 04
Subsystem of AGORA2 Escherichia coli EC302 04, a genome-scale metabolic model of Escherichia coli EC302 04, version 2.01. It holds 17 reactions and 31 genes.

1. 2-Hydroxybutyrate:NAD+ Oxidoreductase (2HBO), EC 1.1.1.27
   2-Hydroxybutyrate + Nicotinamide adenine dinucleotide <=> 2-Oxobutanoate + proton + Nicotinamide adenine dinucleotide - reduced  (cytosol)
   Genes: C381_RS04780

2. 2-Oxobutanoate formate lyase (OBTFL), EC 2.3.1.54
   2-Oxobutanoate + Coenzyme A => Formate + Propanoyl-CoA  (cytosol)
   Genes: (C381_RS05380 or C381_RS12585 or C381_RS10420) or C381_RS12585

3. 2-Methylcitrate Synthase (MCITS), EC 2.3.3.5
   Water + Oxaloacetate + Propanoyl-CoA => 2-methylcitrate(3-) + Coenzyme A + proton  (cytosol)
   Genes: (WP_001285910.1 or C381_RS18815) or C381_RS01435

4. 2-methylcitrate dehydratase (MCITD), EC 4.2.1.79
   2-methylcitrate(3-) => (Z)-but-2-ene-1,2,3-tricarboxylate + Water  (cytosol)
   Genes: WP_001275892.1 or C381_RS18820

5. 2-methylisocitrate dehydratase (MICITD), EC 4.2.1.99
   (Z)-but-2-ene-1,2,3-tricarboxylate + Water => (2S,3R)-3-hydroxybutane-1,2,3-tricarboxylate  (cytosol)

6. methylisocitrate lyase (MCITL2), EC 4.1.3.30
   (2S,3R)-3-hydroxybutane-1,2,3-tricarboxylate <=> Pyruvate + Succinate  (cytosol)
   Genes: C381_RS18810 or WP_000052204.1

7. Malonyl CoA pyruvate carboxytransferase (MALCOAPYRCT)
   Malonyl-CoA + Pyruvate <=> Acetyl-CoA + Oxaloacetate  (cytosol)
   Genes: C381_RS22035

8. S 2 Methyl 3 oxopropanoyl CoA pyruvate carboxyltransferase (PYRCT)
   (S)-methylmalonyl-CoA(5-) + Pyruvate <=> Oxaloacetate + Propanoyl-CoA  (cytosol)
   Genes: C381_RS22035

9. Propanoyl-CoA:acetyl-CoA C-acyltransferase (PPCOACAT)
   choloyl-CoA(4-) + Propanoyl-CoA <=> 3alpha,7alpha,12alpha-trihydroxy-24-oxo-5beta-cholestan-26-oyl-CoA(4-) + Coenzyme A  (cytosol)
   Genes: C381_RS18860 or WP_024185241.1

10. Phosphate acetyltransferase (PTA2), EC 2.3.1.8
   hydrogenphosphate + Propanoyl-CoA => Coenzyme A + Propanoyl phosphate  (cytosol)
   Genes: WP_000086716.1 or C381_RS07110

11. Propionate kinase (PPAKr), EC 2.7.2.1
   ADP + Propanoyl phosphate <=> ATP + Propionate  (cytosol)
   Genes: (C381_RS12590 or C381_RS07115 or WP_000095707.1) or (C381_RS12590 or WP_001297162.1) or (C381_RS12590 or WP_001297162.1)

12. Acetate Coenzyme A Ligase (ADP-Forming) (ACCOAL), EC 6.2.1.13
   ATP + Coenzyme A + Propionate => ADP + hydrogenphosphate + Propanoyl-CoA  (cytosol)
   Genes: (WP_000078204.1 or C381_RS01110) and (WP_000010274.1 or C381_RS18825)

13. Acetyl Coenzyme A Synthase (Propionate) (ACS2), EC 6.2.1.17
   ATP + Coenzyme A + Propionate => AMP + Propanoyl-CoA + Diphosphate  (cytosol)
   Genes: WP_000010274.1 or C381_RS18825

14. 3-Hydroxypropionate Dehydrogenase (3HPPD), EC 1.1.1.59
   3-hydroxypropionate + Nicotinamide adenine dinucleotide <=> proton + 3-oxopropanoate + Nicotinamide adenine dinucleotide - reduced  (cytosol)
   Genes: C381_RS08455

15. 3-Oxopropanoate:NADP+ oxidoreductase (decarboxylating, CoA-acetylating) (MMSAD5)
   Coenzyme A + 3-oxopropanoate + Nicotinamide adenine dinucleotide phosphate <=> proton + Malonyl-CoA + Nicotinamide adenine dinucleotide phosphate - reduced  (cytosol)
   Genes: WP_001289165.1 or WP_000799962.1 or C381_RS17345

16. Acetoacetyl Coenzyme A:Acetate Coa-Transferase (AACOAT), EC 6.2.1.16
   Acetoacetate + ATP + Coenzyme A => Acetoacetyl-CoA + AMP + Diphosphate  (cytosol)
   Genes: unknown gene and (C381_RS09650 or WP_032159229.1)

17. ATP:branched-chain-fatty-acid 1-phosphotransferase (BFAPT)
   ATP + proton + Isobutyrate, 2-Methylpropanoate <=> 2-Methylpropanoyl phosphate + ADP  (cytosol)
   Genes: WP_001290322.1